# Metabolic pathways - Yersinia pestis D106004 (part 4 of 8)
KEGG pathway ypd01100
Organism: Yersinia pestis D106004 (Prokaryotes > Bacteria > Enterobacteria > Yersinia)
The steps and any description are KEGG's general ones. This genome's genes are matched to them by orthology.

Lipoic acid biosynthesis, plants and bacteria, octanoyl-ACP => dihydrolipoyl-E2/H (module M00881, complete in this genome):
4. [Glycine cleavage system H]-N6-octanoyl-L-lysine <=> Dihydrolipoylprotein. [Glycine cleavage system H]-N6-octanoyl-L-lysine + [Fe-S] cluster scaffold protein carrying a [4Fe-4S]2+ cluster + 2 S-Adenosyl-L-methionine + 2 Reduced [2Fe-2S] ferredoxin + 8 H+ <=> Dihydrolipoylprotein + [Fe-S] cluster scaffold protein + 2 Hydrogen sulfide + 4 Fe2+ + 2 L-Methionine + 2 5'-Deoxyadenosine + 2 Oxidized [2Fe-2S] ferredoxin (R12424, EC 2.8.1.8). Catalysed by lipoyl synthase: lipA.

Aerobactin biosynthesis, lysine => aerobactin (module M00918, complete in this genome):
1. L-Lysine <=> N6-Hydroxy-L-lysine. L-Lysine + Oxygen + NADPH + H+ <=> N6-Hydroxy-L-lysine + NADP+ + H2O (R00448, EC 1.14.13.59). Catalysed by lysine N6-hydroxylase: iucD (YPD4_0700).
2. N6-Hydroxy-L-lysine <=> N6-Acetyl-N6-hydroxy-L-lysine. Acetyl-CoA + N6-Hydroxy-L-lysine <=> CoA + N6-Acetyl-N6-hydroxy-L-lysine (R03168, EC 2.3.1.102). Catalysed by acetyl CoA:N6-hydroxylysine acetyl transferase: iucB (YPD4_0702).
3. N6-Acetyl-N6-hydroxy-L-lysine + Citrate <=> N2-Citryl-N6-acetyl-N6-hydroxy-L-lysine. Citrate + N6-Acetyl-N6-hydroxy-L-lysine + ATP <=> N2-Citryl-N6-acetyl-N6-hydroxy-L-lysine + AMP + Diphosphate (R10090, EC 6.3.2.38). Catalysed by N2-citryl-N6-acetyl-N6-hydroxylysine synthase: iucA2 (YPD4_0703), iucA1 (YPD4_0704).
4. N2-Citryl-N6-acetyl-N6-hydroxy-L-lysine <=> Aerobactin. N2-Citryl-N6-acetyl-N6-hydroxy-L-lysine + N6-Acetyl-N6-hydroxy-L-lysine + ATP <=> Aerobactin + AMP + Diphosphate (R10091, EC 6.3.2.39). Catalysed by aerobactin synthase: iucC (YPD4_0701).

dTDP-D-Fuc4NAc biosynthesis, Glc-1P => dTDP-D-Fuc4NAc (module M01025, complete in this genome):
1. D-Glucose 1-phosphate <=> dTDP-glucose. dTTP + D-Glucose 1-phosphate <=> Diphosphate + dTDP-glucose (R02328, EC 2.7.7.24). Catalysed by glucose-1-phosphate thymidylyltransferase: rffH (YPD4_3407).
2. dTDP-glucose <=> dTDP-4-oxo-6-deoxy-D-glucose. dTDP-glucose <=> dTDP-4-oxo-6-deoxy-D-glucose + H2O (R06513, EC 4.2.1.46). Catalysed by dTDP-glucose 4,6-dehydratase: rffG (YPD4_3408).
3. dTDP-4-oxo-6-deoxy-D-glucose <=> dTDP-4-amino-4,6-dideoxy-D-galactose. dTDP-4-amino-4,6-dideoxy-D-galactose + 2-Oxoglutarate <=> dTDP-4-oxo-6-deoxy-D-glucose + L-Glutamate (R04438, EC 2.6.1.59). Catalysed by dTDP-4-amino-4,6-dideoxygalactose transaminase: YPD4_3405.
4. dTDP-4-amino-4,6-dideoxy-D-galactose <=> dTDP-4-acetamido-4,6-dideoxy-alpha-D-galactose. Acetyl-CoA + dTDP-4-amino-4,6-dideoxy-D-galactose <=> CoA + dTDP-4-acetamido-4,6-dideoxy-alpha-D-galactose (R10142, EC 2.3.1.210). Catalysed by dTDP-4-amino-4,6-dideoxy-D-galactose acyltransferase: wecD (YPD4_3406).

Serine biosynthesis, glycerate-3P => serine (module M00020, complete in this genome):
1. 3-Phospho-D-glycerate <=> 3-Phosphonooxypyruvate. 3-Phospho-D-glycerate + NAD+ <=> 3-Phosphonooxypyruvate + NADH + H+ (R01513, EC 1.1.1.95). Catalysed by D-3-phosphoglycerate dehydrogenase / 2-oxoglutarate reductase: serA (YPD4_0767), YPD4_1138.
2. 3-Phosphonooxypyruvate <=> O-Phospho-L-serine. O-Phospho-L-serine + 2-Oxoglutarate <=> 3-Phosphonooxypyruvate + L-Glutamate (R04173, EC 2.6.1.52). Catalysed by phosphoserine aminotransferase: YPD4_1233.
3. O-Phospho-L-serine <=> L-Serine. O-Phospho-L-serine + H2O <=> L-Serine + Orthophosphate (R00582, EC 3.1.3.3). Catalysed by phosphoserine phosphatase: serB (YPD4_0381).

Phenylalanine biosynthesis, chorismate => phenylpyruvate => phenylalanine (module M00024, complete in this genome):
1. Chorismate <=> Prephenate (R01715, EC 5.4.99.5). Catalysed by chorismate mutase: YPD4_1198; chorismate mutase / prephenate dehydratase: pheA1 (YPD4_2875); chorismate mutase / prephenate dehydrogenase: tyrA (YPD4_2876).
2. Prephenate <=> Phenylpyruvate. Prephenate <=> Phenylpyruvate + H2O + CO2 (R01373, EC 4.2.1.51, 4.2.1.91). Catalysed by cyclohexadienyl dehydratase: YPD4_2930; chorismate mutase / prephenate dehydratase: pheA1.
3. Phenylpyruvate <=> L-Phenylalanine. L-Phenylalanine + 2-Oxoglutarate <=> Phenylpyruvate + L-Glutamate (R00694, EC 2.6.1.1, 2.6.1.57, 2.6.1.9). Catalysed by aspartate aminotransferase: aspC (YPD4_1252); histidinol-phosphate aminotransferase: hisC; aromatic-amino-acid transaminase: tyrB (YPD4_0282).

Tyrosine biosynthesis, chorismate => HPP => tyrosine (module M00025, complete in this genome):
1. Chorismate <=> Prephenate. Reaction R01715 (YPD4_1198, pheA1, tyrA), as in step 1 of module M00024.
2. Prephenate <=> 3-(4-Hydroxyphenyl)pyruvate. Prephenate + NAD+ <=> 3-(4-Hydroxyphenyl)pyruvate + CO2 + NADH + H+ (R01728, EC 1.3.1.12). Catalysed by chorismate mutase / prephenate dehydrogenase: tyrA.
3. 3-(4-Hydroxyphenyl)pyruvate <=> L-Tyrosine. L-Tyrosine + 2-Oxoglutarate <=> 3-(4-Hydroxyphenyl)pyruvate + L-Glutamate (R00734, EC 2.6.1.1, 2.6.1.57, 2.6.1.9). Catalysed by aspartate aminotransferase: aspC; histidinol-phosphate aminotransferase: hisC; aromatic-amino-acid transaminase: tyrB.

Proline biosynthesis, glutamate => proline (module M00015, complete in this genome):
1. L-Glutamate <=> L-Glutamyl 5-phosphate. ATP + L-Glutamate <=> ADP + L-Glutamyl 5-phosphate (R00239, EC 2.7.2.11). Catalysed by glutamate 5-kinase: proB (YPD4_2819).
2. L-Glutamyl 5-phosphate <=> L-Glutamate 5-semialdehyde. L-Glutamate 5-semialdehyde + Orthophosphate + NADP+ <=> L-Glutamyl 5-phosphate + NADPH + H+ (R03313, EC 1.2.1.41). Catalysed by glutamate-5-semialdehyde dehydrogenase: proA (YPD4_2818).
3. L-Glutamate 5-semialdehyde <=> (S)-1-Pyrroline-5-carboxylate. L-Glutamate 5-semialdehyde <=> (S)-1-Pyrroline-5-carboxylate + H2O (R03314). Non-enzymatic.
4. (S)-1-Pyrroline-5-carboxylate <=> L-Proline. L-Proline + NADP+ <=> (S)-1-Pyrroline-5-carboxylate + NADPH + H+ (R01251, EC 1.5.1.2). Catalysed by pyrroline-5-carboxylate reductase: proC (YPD4_0742).

Betaine biosynthesis, choline => betaine (module M00555, complete in this genome):
1. Choline <=> Betaine aldehyde. Choline + Acceptor <=> Betaine aldehyde + Reduced acceptor (R01025, EC 1.1.99.1). Catalysed by choline dehydrogenase: betA (YPD4_1014).
2. Betaine aldehyde <=> Betaine. Betaine aldehyde + NAD+ + H2O <=> Betaine + NADH + 2 H+ (R02565, EC 1.2.1.8). Catalysed by betaine-aldehyde dehydrogenase: betB (YPD4_1015). Alternatively: Betaine aldehyde + NADP+ + H2O <=> Betaine + NADPH + 2 H+ (R02566, EC 1.2.1.8). Catalysed by betaine-aldehyde dehydrogenase: betB.

Dissimilatory nitrate reduction, nitrate => ammonia (module M00530, complete in this genome):
1. Nitrate <=> Nitrite. Nitrite + Acceptor + H2O <=> Nitrate + Reduced acceptor (R00798, EC 1.7.99.-). Catalysed by nitrate reductase (cytochrome): napA (YPD4_2663); nitrate reductase (cytochrome), electron transfer subunit: napB (YPD4_2662). Alternatively: 2 Ferrocytochrome + Nitrate <=> 2 Ferricytochrome + Nitrite + H2O (R03071, EC 1.9.6.1). Catalysed by nitrate reductase (cytochrome): napA.
2. Nitrite <=> Ammonia. Ammonia + 3 NAD+ + 2 H2O <=> Nitrite + 3 NADH + 3 H+ (R00787, EC 1.7.1.15). Catalysed by nitrite reductase (NADH) large subunit: nirB (YPD4_0142); nitrite reductase (NADH) small subunit: nirD (YPD4_0141).

Phosphatidylethanolamine (PE) biosynthesis, PA => PS => PE (module M00093, complete in this genome):
1. Phosphatidate <=> CDP-diacylglycerol. CTP + Phosphatidate <=> Diphosphate + CDP-diacylglycerol (R01799, EC 2.7.7.41). Catalysed by phosphatidate cytidylyltransferase: YPD4_0916, cdsA (YPD4_2208).
2. CDP-diacylglycerol <=> Phosphatidylserine. CDP-diacylglycerol + L-Serine <=> CMP + Phosphatidylserine (R01800, EC 2.7.8.8). Catalysed by CDP-diacylglycerol---serine O-phosphatidyltransferase: YPD4_2865.
3. Phosphatidylserine <=> Phosphatidylethanolamine. Phosphatidylserine <=> Phosphatidylethanolamine + CO2 (R02055, EC 4.1.1.65). Catalysed by phosphatidylserine decarboxylase: psd (YPD4_0315).

Arginine biosynthesis, ornithine => arginine (module M00844, complete in this genome):
1. Carbamoyl phosphate + L-Ornithine <=> L-Citrulline. Carbamoyl phosphate + L-Ornithine <=> Orthophosphate + L-Citrulline (R01398, EC 2.1.3.3). Catalysed by ornithine carbamoyltransferase: argI (YPD4_3029).
2. L-Citrulline + L-Aspartate <=> N-(L-Arginino)succinate. ATP + L-Citrulline + L-Aspartate <=> AMP + Diphosphate + N-(L-Arginino)succinate (R01954, EC 6.3.4.5). Catalysed by argininosuccinate synthase: argG (YPD4_1398).
3. N-(L-Arginino)succinate <=> L-Arginine + Fumarate. N-(L-Arginino)succinate <=> Fumarate + L-Arginine (R01086, EC 4.3.2.1). Catalysed by argininosuccinate lyase: argH (YPD4_3457).

GDP-Man biosynthesis, Fru-6P => GDP-Man (module M01000, complete in this genome):
1. D-Fructose 6-phosphate <=> D-Mannose 6-phosphate. D-Mannose 6-phosphate <=> D-Fructose 6-phosphate (R00772, EC 5.3.1.8). Catalysed by mannose-6-phosphate isomerase: manA (YPD4_1989).
2. D-Mannose 6-phosphate <=> D-Mannose 1-phosphate (R01818, EC 5.4.2.8). Catalysed by phosphomannomutase: manB (YPD4_2168), manB (YPD4_2717).
3. D-Mannose 1-phosphate <=> GDP-mannose. GTP + D-Mannose 1-phosphate <=> Diphosphate + GDP-mannose (R00885, EC 2.7.7.13). Catalysed by mannose-1-phosphate guanylyltransferase: YPD4_2719.

Cysteine biosynthesis, serine => cysteine (module M00021, complete in this genome):
1. L-Serine <=> O-Acetyl-L-serine. L-Serine + Acetyl-CoA <=> O-Acetyl-L-serine + CoA (R00586, EC 2.3.1.30). Catalysed by serine O-acetyltransferase: cysE (YPD4_0064).
2. O-Acetyl-L-serine + Hydrogen sulfide <=> L-Cysteine. O-Acetyl-L-serine + Hydrogen sulfide <=> L-Cysteine + Acetate (R00897, EC 2.5.1.47). Catalysed by cysteine synthase: cysK (YPD4_2622), YPD4_2758, YPD4_3536.

Glutathione biosynthesis, glutamate => glutathione (module M00118, complete in this genome):
1. L-Glutamate <=> gamma-L-Glutamyl-L-cysteine. ATP + L-Glutamate + L-Cysteine <=> ADP + Orthophosphate + gamma-L-Glutamyl-L-cysteine (R00894, EC 6.3.2.2). Catalysed by glutamate---cysteine ligase: gshA (YPD4_2892).
2. gamma-L-Glutamyl-L-cysteine <=> Glutathione. ATP + gamma-L-Glutamyl-L-cysteine + Glycine <=> ADP + Orthophosphate + Glutathione (R00497, EC 6.3.2.3). Catalysed by glutathione synthase: gshB (YPD4_0749).

Phosphate acetyltransferase-acetate kinase pathway, acetyl-CoA => acetate (module M00579, complete in this genome):
1. Acetyl-CoA <=> Acetyl phosphate. Acetyl-CoA + Orthophosphate <=> CoA + Acetyl phosphate (R00230, EC 2.3.1.8). Catalysed by phosphate acetyltransferase: YPD4_2447.
2. Acetyl phosphate <=> Acetate. ATP + Acetate <=> ADP + Acetyl phosphate (R00315, EC 2.7.2.1). Catalysed by acetate kinase: ackA (YPD4_2448).

Glycogen degradation, glycogen => glucose-6P (module M00855, complete in this genome):
1. Starch <=> D-Glucose 1-phosphate. Starch + Orthophosphate <=> Amylose + D-Glucose 1-phosphate (R02111, EC 2.4.1.1). Catalysed by glycogen phosphorylase: YPD4_0109, glgP (YPD4_3466); 4-alpha-glucanotransferase: malQ (YPD4_0110); glycogen debranching enzyme: glgX (YPD4_3469).
2. D-Glucose 1-phosphate <=> D-Glucose 6-phosphate (R08639, EC 5.4.2.2). Catalysed by phosphoglucomutase: pgm (YPD4_2344).

Proline degradation, proline => glutamate (module M00970, complete in this genome):
1. L-Proline <=> (S)-1-Pyrroline-5-carboxylate. L-Proline + Quinone <=> (S)-1-Pyrroline-5-carboxylate + Hydroquinone (R01253, EC 1.5.5.2). Catalysed by RHH-type transcriptional regulator, proline utilization regulon repressor / proline dehydrogenase / delta 1-pyrroline-5-carboxylate dehydrogenase: putA (YPD4_1641).
2. (S)-1-Pyrroline-5-carboxylate <=> L-Glutamate 5-semialdehyde. L-Glutamate 5-semialdehyde <=> (S)-1-Pyrroline-5-carboxylate + H2O (R03314). Non-enzymatic.
3. L-Glutamate 5-semialdehyde <=> L-Glutamate. L-Glutamate 5-semialdehyde + NADP+ + H2O <=> L-Glutamate + NADPH + H+ (R13148, EC 1.2.1.88). Catalysed by RHH-type transcriptional regulator, proline utilization regulon repressor / proline dehydrogenase / delta 1-pyrroline-5-carboxylate dehydrogenase: putA.

GDP-L-Fuc biosynthesis, GDP-Man => GDP-L-Fuc (module M01016, complete in this genome):
1. GDP-mannose <=> GDP-4-dehydro-6-deoxy-D-mannose. GDP-mannose <=> GDP-4-dehydro-6-deoxy-D-mannose + H2O (R00888, EC 4.2.1.47). Catalysed by GDPmannose 4,6-dehydratase: YPD4_2721, YPD4_2722.
2. GDP-4-dehydro-6-deoxy-D-mannose <=> GDP-L-fucose. GDP-L-fucose + NADP+ <=> GDP-4-dehydro-6-deoxy-D-mannose + NADPH + H+ (R05692, EC 1.1.1.271). Catalysed by GDP-L-fucose synthase: wcaG (YPD4_2720).

UDP-ManNAcA biosynthesis, UDP-GlcNAc => UDP-ManNAcA (module M01014, complete in this genome):
1. UDP-N-acetyl-alpha-D-glucosamine <=> UDP-N-acetyl-D-mannosamine (R00420, EC 5.1.3.14). Catalysed by UDP-N-acetylglucosamine 2-epimerase (non-hydrolysing): rffE (YPD4_3410).
2. UDP-N-acetyl-D-mannosamine <=> UDP-N-acetyl-D-mannosaminouronate. UDP-N-acetyl-D-mannosamine + 2 NAD+ + H2O <=> UDP-N-acetyl-D-mannosaminouronate + 2 NADH + 2 H+ (R03317, EC 1.1.1.336). Catalysed by UDP-N-acetyl-D-mannosaminuronic acid dehydrogenase: rffD (YPD4_3409).

Reductive pentose phosphate cycle (Calvin cycle) (module M00165, partly present):
1. CO2 + D-Ribulose 1,5-bisphosphate <=> 3-Phospho-D-glycerate. Reaction R00024. No gene is listed for this step.
2. 3-Phospho-D-glycerate <=> 3-Phospho-D-glyceroyl phosphate. Reaction R01512 (pgk), as in step 7 of module M00001.
3. 3-Phospho-D-glyceroyl phosphate <=> D-Glyceraldehyde 3-phosphate. Reaction R01061 (YPD4_1896), as in step 6 of module M00001.
4. D-Glyceraldehyde 3-phosphate <=> Glycerone phosphate. Reaction R01015 (tpiA), as in step 5 of module M00001.
5. D-Glyceraldehyde 3-phosphate + Glycerone phosphate <=> D-Fructose 1,6-bisphosphate. Reaction R01068 (fbaA, YPD4_3482), as in step 4 of module M00001.
6. D-Fructose 1,6-bisphosphate <=> D-Fructose 6-phosphate. Reaction R00762 (glpX, fbp), as in step 8 of module M00003.
7. D-Fructose 6-phosphate + D-Glyceraldehyde 3-phosphate <=> D-Erythrose 4-phosphate + D-Xylulose 5-phosphate. Reaction R01067 (tktA, YPD4_2903, YPD4_2904), as in step 8 of module M00004.
8. D-Erythrose 4-phosphate + Glycerone phosphate <=> Sedoheptulose 1,7-bisphosphate. Sedoheptulose 1,7-bisphosphate <=> Glycerone phosphate + D-Erythrose 4-phosphate (R01829, EC 4.1.2.13). Catalysed by fructose-bisphosphate aldolase, class II: fbaA, YPD4_3482.
9. From the product of step 7: D-Erythrose 4-phosphate + D-Fructose 6-phosphate <=> Sedoheptulose 7-phosphate + D-Glyceraldehyde 3-phosphate. Reaction R08575 (talB), as in step 7 of module M00004.
10. From the product of step 8: Sedoheptulose 1,7-bisphosphate <=> Sedoheptulose 7-phosphate. Reaction R01845. No gene is listed for this step.
11. Sedoheptulose 7-phosphate + D-Glyceraldehyde 3-phosphate <=> D-Ribose 5-phosphate + D-Xylulose 5-phosphate. Reaction R01641 (tktA, YPD4_2903, YPD4_2904), as in step 6 of module M00004.
12. D-Ribose 5-phosphate <=> D-Ribulose 5-phosphate. Reaction R01056 (rpiA, rpiB), as in step 5 of module M00004.
13. From the product of step 11: D-Xylulose 5-phosphate <=> D-Ribulose 5-phosphate. Reaction R01529 (rpe), as in step 4 of module M00004.
14. D-Ribulose 5-phosphate <=> D-Ribulose 1,5-bisphosphate. ATP + D-Ribulose 5-phosphate <=> ADP + D-Ribulose 1,5-bisphosphate (R01523, EC 2.7.1.19). Catalysed by phosphoribulokinase: prk (YPD4_0156).

Reductive citrate cycle (Arnon-Buchanan cycle) (module M00173, partly present):
1. Acetyl-CoA <=> Pyruvate. Reaction R01196 (nifJ), as in the alternative to steps 1-3 of module M00307. Alternatively: Reaction R10866 (nifJ), as in the alternative to steps 1-3 of module M00307.
2. Pyruvate <=> Phosphoenolpyruvate. ATP + Pyruvate + H2O <=> AMP + Phosphoenolpyruvate + Orthophosphate (R00199, EC 2.7.9.2). Catalysed by pyruvate, water dikinase: ppsA (YPD4_1443).
3. Phosphoenolpyruvate <=> Oxaloacetate. Orthophosphate + Oxaloacetate <=> H2O + Phosphoenolpyruvate + CO2 (R00345, EC 4.1.1.31). Catalysed by phosphoenolpyruvate carboxylase: YPD4_3461.
4. Oxaloacetate <=> (S)-Malate. Reaction R00342 (mdh), as in step 10 of module M00009.
5. (S)-Malate <=> Fumarate. Reaction R01082 (fumA, fumC), as in step 9 of module M00009.
6. Fumarate <=> Succinate. Reaction R02164 (sdhA, sdhB, sdhD, frdA, frdB, frdC, frdD), as in step 8 of module M00009.
7. Succinate <=> Succinyl-CoA. Reaction R00405 (sucD, sucC), as in step 7 of module M00009.
8. Succinyl-CoA <=> 2-Oxoglutarate. Reaction R01197. No gene is listed for this step.
9. 2-Oxoglutarate <=> Isocitrate. Reaction R00267 (icdA), as in step 3 of module M00009.
10. Isocitrate <=> cis-Aconitate. Reaction R01900 (acnB), as in step 2 of module M00009.
11. cis-Aconitate <=> Citrate. Reaction R01325 (acnB), as in step 2 of module M00009.
12. Citrate <=> (3S)-Citryl-CoA. Reaction R01322. No gene is listed for this step.
13. (3S)-Citryl-CoA <=> Oxaloacetate + Acetyl-CoA. Reaction R00354. No gene is listed for this step.

Heme biosynthesis, plants and bacteria, glutamate => heme (module M00121, partly present):
1. L-Glutamate <=> L-Glutamyl-tRNA(Glu). tRNA(Glu) + L-Glutamate + ATP <=> L-Glutamyl-tRNA(Glu) + Diphosphate + AMP (R05578, EC 6.1.1.17). Catalysed by glutamyl-tRNA synthetase: gltX (YPD4_2615).
2. L-Glutamyl-tRNA(Glu) <=> (S)-4-Amino-5-oxopentanoate. Reaction R04109 (hemA), as in step 1 of module M00846.
3. (S)-4-Amino-5-oxopentanoate <=> 5-Aminolevulinate. Reaction R02272 (hemL), as in step 2 of module M00846.
4. 5-Aminolevulinate <=> Porphobilinogen. Reaction R00036 (hemB), as in step 3 of module M00846.
5. Porphobilinogen <=> Hydroxymethylbilane. Reaction R00084 (hemC), as in step 4 of module M00846.
6. Hydroxymethylbilane <=> Uroporphyrinogen III. Reaction R03165 (hemD), as in step 5 of module M00846.
7. Uroporphyrinogen III <=> Coproporphyrinogen III. Uroporphyrinogen III <=> Coproporphyrinogen III + 4 CO2 (R03197, EC 4.1.1.37). Catalysed by uroporphyrinogen decarboxylase: hemE (YPD4_3287).
8. Coproporphyrinogen III <=> Protoporphyrinogen IX. Coproporphyrinogen III + Oxygen <=> Protoporphyrinogen IX + 2 CO2 + 2 H2O (R03220, EC 1.3.3.3). Catalysed by coproporphyrinogen III oxidase: hemF (YPD4_2657). Alternatively: Coproporphyrinogen III + 2 S-Adenosyl-L-methionine <=> Protoporphyrinogen IX + 2 CO2 + 2 L-Methionine + 2 5'-Deoxyadenosine (R06895, EC 1.3.98.3). Catalysed by oxygen-independent coproporphyrinogen III oxidase: hemN (YPD4_0020).
9. Protoporphyrinogen IX <=> Protoporphyrin. Reaction R03222 or R09489 or R12605. No gene is listed for this step.
10. Protoporphyrin <=> Heme. Protoporphyrin + Fe2+ <=> Heme + 2 H+ (R00310, EC 4.98.1.1). Catalysed by protoporphyrin/coproporphyrin ferrochelatase: hemH (YPD4_2734).

KDO2-lipid A biosynthesis, Raetz pathway, LpxL-LpxM type (module M00060, partly present):
1. UDP-N-acetyl-alpha-D-glucosamine <=> UDP-3-O-(3-hydroxytetradecanoyl)-N-acetylglucosamine. (3R)-3-Hydroxytetradecanoyl-[acyl-carrier protein] + UDP-N-acetyl-alpha-D-glucosamine <=> Acyl-carrier protein + UDP-3-O-(3-hydroxytetradecanoyl)-N-acetylglucosamine (R04567, EC 2.3.1.129). Catalysed by UDP-N-acetylglucosamine acyltransferase: lpxA (YPD4_0923).
2. UDP-3-O-(3-hydroxytetradecanoyl)-N-acetylglucosamine <=> UDP-3-O-(3-hydroxytetradecanoyl)-D-glucosamine. UDP-3-O-(3-hydroxytetradecanoyl)-N-acetylglucosamine + H2O <=> UDP-3-O-(3-hydroxytetradecanoyl)-D-glucosamine + Acetate (R04587, EC 3.5.1.108). Catalysed by UDP-3-O-[3-hydroxymyristoyl] N-acetylglucosamine deacetylase: lpxC (YPD4_0491).
3. UDP-3-O-(3-hydroxytetradecanoyl)-D-glucosamine <=> UDP-2,3-bis(3-hydroxytetradecanoyl)glucosamine. UDP-3-O-(3-hydroxytetradecanoyl)-D-glucosamine + (3R)-3-Hydroxytetradecanoyl-[acyl-carrier protein] <=> UDP-2,3-bis(3-hydroxytetradecanoyl)glucosamine + Acyl-carrier protein (R04550, EC 2.3.1.191). Catalysed by UDP-3-O-[3-hydroxymyristoyl] glucosamine N-acyltransferase: lpxD (YPD4_0921).
4. UDP-2,3-bis(3-hydroxytetradecanoyl)glucosamine <=> Lipid X. UDP-2,3-bis(3-hydroxytetradecanoyl)glucosamine + H2O <=> UMP + Lipid X (R04549, EC 3.6.1.54). Catalysed by UDP-2,3-diacylglucosamine hydrolase: YPD4_2696.
5. UDP-2,3-bis(3-hydroxytetradecanoyl)glucosamine + Lipid X <=> Lipid A disaccharide. UDP-2,3-bis(3-hydroxytetradecanoyl)glucosamine + Lipid X <=> UDP + Lipid A disaccharide (R04606, EC 2.4.1.182). Catalysed by lipid-A-disaccharide synthase: lpxB (YPD4_0924).
6. Lipid A disaccharide <=> 2,3,2'3'-Tetrakis(3-hydroxytetradecanoyl)-D-glucosaminyl-1,6-beta-D-glucosamine 1,4'-bisphosphate. ATP + Lipid A disaccharide <=> ADP + 2,3,2'3'-Tetrakis(3-hydroxytetradecanoyl)-D-glucosaminyl-1,6-beta-D-glucosamine 1,4'-bisphosphate (R04657, EC 2.7.1.130). Catalysed by tetraacyldisaccharide 4'-kinase: lpxK (YPD4_1239).
7. 2,3,2'3'-Tetrakis(3-hydroxytetradecanoyl)-D-glucosaminyl-1,6-beta-D-glucosamine 1,4'-bisphosphate <=> 3-Deoxy-D-manno-octulosonyl-lipid IV(A). 2,3,2'3'-Tetrakis(3-hydroxytetradecanoyl)-D-glucosaminyl-1,6-beta-D-glucosamine 1,4'-bisphosphate + CMP-3-deoxy-D-manno-octulosonate <=> 3-Deoxy-D-manno-octulosonyl-lipid IV(A) + CMP (R04658, EC 2.4.99.12). Catalysed by 3-deoxy-D-manno-octulosonic-acid transferase: kdtA (YPD4_0051).
8. 3-Deoxy-D-manno-octulosonyl-lipid IV(A) <=> KDO2-lipid IVA. 3-Deoxy-D-manno-octulosonyl-lipid IV(A) + CMP-3-deoxy-D-manno-octulosonate <=> KDO2-lipid IVA + CMP (R05074, EC 2.4.99.13). Catalysed by 3-deoxy-D-manno-octulosonic-acid transferase: kdtA.
9. KDO2-lipid IVA <=> Lauroyl-KDO2-lipid IV(A). Reaction R05146. No gene is listed for this step.
10. Lauroyl-KDO2-lipid IV(A) <=> KDO2-lipid A. Tetradecanoyl-[acp] + Lauroyl-KDO2-lipid IV(A) <=> KDO2-lipid A + Acyl-carrier protein (R05075, EC 2.3.1.243). Catalysed by lauroyl-Kdo2-lipid IVA myristoyltransferase: msbB (YPD4_1823).

Thiamine biosynthesis, prokaryotes, AIR (+ DXP/tyrosine) => TMP/TPP (module M00127, partly present):
1. Sulfur-carrier protein <=> Adenylyl-[sulfur-carrier protein]. Sulfur-carrier protein + ATP <=> Adenylyl-[sulfur-carrier protein] + Diphosphate (R07459, EC 2.7.7.73). Catalysed by sulfur carrier protein ThiS adenylyltransferase: thiF (YPD4_3293).
2. Adenylyl-[sulfur-carrier protein] <=> Thiocarboxy-[sulfur-carrier protein]. [Enzyme]-S-sulfanylcysteine + Adenylyl-[sulfur-carrier protein] + Reduced acceptor <=> AMP + Thiocarboxy-[sulfur-carrier protein] + [Enzyme]-cysteine + Acceptor (R07461, EC 2.8.1.4). Catalysed by tRNA uracil 4-sulfurtransferase: YPD4_2783.
3. New starting compound: L-Tyrosine <=> Iminoglycine. L-Tyrosine + S-Adenosyl-L-methionine + Reduced acceptor <=> Iminoglycine + 4-Cresol + 5'-Deoxyadenosine + L-Methionine + Acceptor (R10246, EC 4.1.99.19). Catalysed by 2-iminoacetate synthase: thiH (YPD4_3295).
4. 1-Deoxy-D-xylulose 5-phosphate + Iminoglycine + Thiocarboxy-[sulfur-carrier protein] <=> 2-[(2R,5Z)-2-Carboxy-4-methylthiazol-5(2H)-ylidene]ethyl phosphate. 1-Deoxy-D-xylulose 5-phosphate + Iminoglycine + Thiocarboxy-[sulfur-carrier protein] <=> 2-[(2R,5Z)-2-Carboxy-4-methylthiazol-5(2H)-ylidene]ethyl phosphate + Sulfur-carrier protein + 2 H2O (R10247, EC 2.8.1.10). Catalysed by thiazole synthase: YPD4_3294.
5. 2-[(2R,5Z)-2-Carboxy-4-methylthiazol-5(2H)-ylidene]ethyl phosphate <=> 2-(2-Carboxy-4-methylthiazol-5-yl)ethyl phosphate. Reaction R09977. No gene is listed for this step.
6. New starting compound: Aminoimidazole ribotide <=> 4-Amino-2-methyl-5-(phosphooxymethyl)pyrimidine. Aminoimidazole ribotide + S-Adenosyl-L-methionine <=> 4-Amino-2-methyl-5-(phosphooxymethyl)pyrimidine + 5'-Deoxyadenosine + L-Methionine + Formate + CO (R03472, EC 4.1.99.17). Catalysed by phosphomethylpyrimidine synthase: thiC (YPD4_3291).
7. 4-Amino-2-methyl-5-(phosphooxymethyl)pyrimidine <=> 4-Amino-5-hydroxymethyl-2-methylpyrimidine diphosphate. ATP + 4-Amino-2-methyl-5-(phosphooxymethyl)pyrimidine <=> ADP + 4-Amino-5-hydroxymethyl-2-methylpyrimidine diphosphate (R04509, EC 2.7.4.7). Catalysed by hydroxymethylpyrimidine/phosphomethylpyrimidine kinase: thiD (YPD4_2244).
8. 4-Amino-5-hydroxymethyl-2-methylpyrimidine diphosphate + 2-(2-Carboxy-4-methylthiazol-5-yl)ethyl phosphate <=> Thiamin monophosphate. 4-Amino-5-hydroxymethyl-2-methylpyrimidine diphosphate + 2-(2-Carboxy-4-methylthiazol-5-yl)ethyl phosphate <=> Thiamin monophosphate + Diphosphate + CO2 (R10712, EC 2.5.1.3). Catalysed by thiamine-phosphate pyrophosphorylase: YPD4_3292.
9. Thiamin monophosphate <=> Thiamin diphosphate. ATP + Thiamin monophosphate <=> ADP + Thiamin diphosphate (R00617, EC 2.7.4.16). Catalysed by thiamine-monophosphate kinase: thiL (YPD4_2788).

C5 isoprenoid biosynthesis, non-mevalonate pathway (module M00096, partly present):
1. D-Glyceraldehyde 3-phosphate + Pyruvate <=> 1-Deoxy-D-xylulose 5-phosphate. Pyruvate + D-Glyceraldehyde 3-phosphate <=> 1-Deoxy-D-xylulose 5-phosphate + CO2 (R05636, EC 2.2.1.7). Catalysed by 1-deoxy-D-xylulose-5-phosphate synthase: dxs (YPD4_2785).
2. 1-Deoxy-D-xylulose 5-phosphate <=> 2-C-Methyl-D-erythritol 4-phosphate. 2-C-Methyl-D-erythritol 4-phosphate + NADP+ <=> 1-Deoxy-D-xylulose 5-phosphate + NADPH + H+ (R05688, EC 1.1.1.267). Catalysed by 1-deoxy-D-xylulose-5-phosphate reductoisomerase: dxr (YPD4_0914).
3. 2-C-Methyl-D-erythritol 4-phosphate <=> 4-(Cytidine 5'-diphospho)-2-C-methyl-D-erythritol. 2-C-Methyl-D-erythritol 4-phosphate + CTP <=> 4-(Cytidine 5'-diphospho)-2-C-methyl-D-erythritol + Diphosphate (R05633, EC 2.7.7.60). Catalysed by 2-C-methyl-D-erythritol 4-phosphate cytidylyltransferase: ispD (YPD4_2946).
4. 4-(Cytidine 5'-diphospho)-2-C-methyl-D-erythritol <=> 2-Phospho-4-(cytidine 5'-diphospho)-2-C-methyl-D-erythritol. 4-(Cytidine 5'-diphospho)-2-C-methyl-D-erythritol + ATP <=> 2-Phospho-4-(cytidine 5'-diphospho)-2-C-methyl-D-erythritol + ADP (R05634, EC 2.7.1.148). Catalysed by 4-diphosphocytidyl-2-C-methyl-D-erythritol kinase: YPD4_1777.
5. 2-Phospho-4-(cytidine 5'-diphospho)-2-C-methyl-D-erythritol <=> 2-C-Methyl-D-erythritol 2,4-cyclodiphosphate. 2-Phospho-4-(cytidine 5'-diphospho)-2-C-methyl-D-erythritol <=> 2-C-Methyl-D-erythritol 2,4-cyclodiphosphate + CMP (R05637, EC 4.6.1.12). Catalysed by 2-C-methyl-D-erythritol 2,4-cyclodiphosphate synthase: ispF (YPD4_2945).
6. 2-C-Methyl-D-erythritol 2,4-cyclodiphosphate <=> 1-Hydroxy-2-methyl-2-butenyl 4-diphosphate. 2-C-Methyl-D-erythritol 2,4-cyclodiphosphate + 2 Reduced ferredoxin <=> 1-Hydroxy-2-methyl-2-butenyl 4-diphosphate + H2O + 2 Oxidized ferredoxin (R08689, EC 1.17.7.1). Catalysed by (E)-4-hydroxy-3-methylbut-2-enyl-diphosphate synthase: aarC (YPD4_2260). Alternatively: 1-Hydroxy-2-methyl-2-butenyl 4-diphosphate + H2O + Oxidized flavodoxin <=> 2-C-Methyl-D-erythritol 2,4-cyclodiphosphate + Reduced flavodoxin (R10859, EC 1.17.7.3). Catalysed by (E)-4-hydroxy-3-methylbut-2-enyl-diphosphate synthase: aarC.
7. 1-Hydroxy-2-methyl-2-butenyl 4-diphosphate <=> Isopentenyl diphosphate. 1-Hydroxy-2-methyl-2-butenyl 4-diphosphate + 2 Reduced ferredoxin + 2 H+ <=> Isopentenyl diphosphate + 2 Oxidized ferredoxin + H2O (R05884, EC 1.17.7.4). Catalysed by 4-hydroxy-3-methylbut-2-en-1-yl diphosphate reductase: lytB (YPD4_0416).
8. Isopentenyl diphosphate <=> Dimethylallyl diphosphate. Reaction R01123. No gene is listed for this step.

Pimeloyl-ACP biosynthesis, BioC-BioH pathway, malonyl-ACP => pimeloyl-ACP (module M00572, partly present):
1. Malonyl-[acyl-carrier protein] <=> Malonyl-[acp] methyl ester. S-Adenosyl-L-methionine + Malonyl-[acyl-carrier protein] <=> S-Adenosyl-L-homocysteine + Malonyl-[acp] methyl ester (R09543, EC 2.1.1.197). Catalysed by malonyl-CoA O-methyltransferase: bioC (YPD4_1004).
2. Malonyl-[acp] methyl ester <=> 3-Ketoglutaryl-[acp] methyl ester. Malonyl-[acp] methyl ester + Malonyl-[acyl-carrier protein] <=> 3-Ketoglutaryl-[acp] methyl ester + CO2 + Acyl-carrier protein (R10115, EC 2.3.1.179, 2.3.1.41). Catalysed by 3-oxoacyl-[acyl-carrier-protein] synthase I: YPD4_1292, fabB; 3-oxoacyl-[acyl-carrier-protein] synthase II: fabF, YPD4_2129.
3. 3-Ketoglutaryl-[acp] methyl ester <=> 3-Hydroxyglutaryl-[acp] methyl ester. 3-Ketoglutaryl-[acp] methyl ester + NADPH + H+ <=> 3-Hydroxyglutaryl-[acp] methyl ester + NADP+ (R10116, EC 1.1.1.100). Catalysed by 3-oxoacyl-[acyl-carrier protein] reductase: YPD4_1293, YPD4_2130.
4. 3-Hydroxyglutaryl-[acp] methyl ester <=> Enoylglutaryl-[acp] methyl ester. 3-Hydroxyglutaryl-[acp] methyl ester <=> Enoylglutaryl-[acp] methyl ester + H2O (R10117, EC 4.2.1.59). Catalysed by 3-hydroxyacyl-[acyl-carrier-protein] dehydratase: fabZ.
5. Enoylglutaryl-[acp] methyl ester <=> Glutaryl-[acp] methyl ester. Reaction R10118. No gene is listed for this step.
6. Glutaryl-[acp] methyl ester <=> 3-Ketopimeloyl-[acp] methyl ester. Glutaryl-[acp] methyl ester + Malonyl-[acyl-carrier protein] <=> 3-Ketopimeloyl-[acp] methyl ester + CO2 + Acyl-carrier protein (R10119, EC 2.3.1.179, 2.3.1.41). Catalysed by 3-oxoacyl-[acyl-carrier-protein] synthase I: YPD4_1292, fabB; 3-oxoacyl-[acyl-carrier-protein] synthase II: fabF, YPD4_2129.
7. 3-Ketopimeloyl-[acp] methyl ester <=> 3-Hydroxypimeloyl-[acp] methyl ester. 3-Ketopimeloyl-[acp] methyl ester + NADPH + H+ <=> 3-Hydroxypimeloyl-[acp] methyl ester + NADP+ (R10120, EC 1.1.1.100). Catalysed by 3-oxoacyl-[acyl-carrier protein] reductase: YPD4_1293, YPD4_2130.
8. 3-Hydroxypimeloyl-[acp] methyl ester <=> Enoylpimeloyl-[acp] methyl ester. 3-Hydroxypimeloyl-[acp] methyl ester <=> Enoylpimeloyl-[acp] methyl ester + H2O (R10121, EC 4.2.1.59). Catalysed by 3-hydroxyacyl-[acyl-carrier-protein] dehydratase: fabZ.
9. Enoylpimeloyl-[acp] methyl ester <=> Pimeloyl-[acyl-carrier protein] methyl ester. Reaction R10122. No gene is listed for this step.
10. Pimeloyl-[acyl-carrier protein] methyl ester <=> Pimeloyl-[acyl-carrier protein]. Pimeloyl-[acyl-carrier protein] methyl ester + H2O <=> Pimeloyl-[acyl-carrier protein] + Methanol (R09725, EC 3.1.1.85). Catalysed by pimeloyl-[acyl-carrier protein] methyl ester esterase: bioH (YPD4_0113).

CDP-Tyv biosynthesis, Glc-1P => CDP-Par => CDP-Tyv (module M01029, partly present):
1. D-Glucose 1-phosphate <=> CDP-glucose. CTP + D-Glucose 1-phosphate <=> Diphosphate + CDP-glucose (R00956, EC 2.7.7.33). Catalysed by glucose-1-phosphate cytidylyltransferase: ddhA (YPD4_2732).
2. CDP-glucose <=> CDP-4-dehydro-6-deoxy-D-glucose. CDP-glucose <=> CDP-4-dehydro-6-deoxy-D-glucose + H2O (R02426, EC 4.2.1.45). Catalysed by CDP-glucose 4,6-dehydratase: YPD4_2731.
3. CDP-4-dehydro-6-deoxy-D-glucose <=> CDP-4-dehydro-3,6-dideoxy-D-glucose. CDP-4-dehydro-3,6-dideoxy-D-glucose + NAD+ + H2O <=> CDP-4-dehydro-6-deoxy-D-glucose + NADH + H+ (R03391, EC 1.17.1.1). Catalysed by CDP-4-dehydro-6-deoxyglucose reductase, E3: ddhD (YPD4_2733); CDP-4-dehydro-6-deoxyglucose reductase, E1: ddhC (YPD4_2730). Alternatively: CDP-4-dehydro-3,6-dideoxy-D-glucose + NADP+ + H2O <=> CDP-4-dehydro-6-deoxy-D-glucose + NADPH + H+ (R03392, EC 1.17.1.1). Catalysed by CDP-4-dehydro-6-deoxyglucose reductase, E3: ddhD; CDP-4-dehydro-6-deoxyglucose reductase, E1: ddhC.
4. CDP-4-dehydro-3,6-dideoxy-D-glucose <=> CDP-3,6-dideoxy-D-glucose. CDP-3,6-dideoxy-D-glucose + NADP+ <=> CDP-4-dehydro-3,6-dideoxy-D-glucose + NADPH + H+ (R04265, EC 1.1.1.342). Catalysed by CDP-paratose synthetase: prt (YPD4_2729).
5. CDP-3,6-dideoxy-D-glucose <=> CDP-3,6-dideoxy-D-mannose. Reaction R04266. No gene is listed for this step.

Methylcitrate cycle (module M00982, partly present):
1. Oxaloacetate + Propanoyl-CoA <=> 2-Methylcitrate. Reaction R00931. No gene is listed for this step.
2. 2-Methylcitrate <=> 2-Methyl-trans-aconitate. Reaction R11263. No gene is listed for this step.
3. 2-Methyl-trans-aconitate <=> (Z)-But-2-ene-1,2,3-tricarboxylate. Reaction R11264. No gene is listed for this step.
4. (Z)-But-2-ene-1,2,3-tricarboxylate <=> (2S,3R)-3-Hydroxybutane-1,2,3-tricarboxylate. (2S,3R)-3-Hydroxybutane-1,2,3-tricarboxylate <=> (Z)-But-2-ene-1,2,3-tricarboxylate + H2O (R04425, EC 4.2.1.99). Catalysed by aconitate hydratase 2 / 2-methylisocitrate dehydratase: acnB; aconitate hydratase A / 2-methylisocitrate dehydratase: acnB.
5. (2S,3R)-3-Hydroxybutane-1,2,3-tricarboxylate <=> Succinate. (2S,3R)-3-Hydroxybutane-1,2,3-tricarboxylate <=> Pyruvate + Succinate (R00409, EC 4.1.3.30). Catalysed by isocitrate/methylisocitrate lyase: aceA.
6. Succinate <=> Fumarate. Reaction R02164 (sdhA, sdhB, sdhD, frdA, frdB, frdC, frdD), as in step 8 of module M00009.
7. Fumarate <=> (S)-Malate. Reaction R01082 (fumA, fumC), as in step 9 of module M00009.
8. (S)-Malate <=> Oxaloacetate. Reaction R00342 (mdh), as in step 10 of module M00009.

Adenine ribonucleotide degradation, AMP => Urate (module M00958, partly present):
1. AMP <=> IMP. Reaction R00181. No gene is listed for this step.
2. IMP <=> Inosine. IMP + H2O <=> Inosine + Orthophosphate (R01126, EC 3.1.3.5, 3.1.3.-). Catalysed by 5'-nucleotidase: nagD (YPD4_2397); 5'/3'-nucleotidase: YPD4_2943; 5'-nucleotidase / UDP-sugar diphosphatase: YPD4_2712; GMP/IMP 5'-nucleotidase: YPD4_0122.
3. From the substrate of step 1: AMP <=> Adenosine. AMP + H2O <=> Adenosine + Orthophosphate (R00183, EC 3.1.3.5). Catalysed by 5'-nucleotidase: nagD; 5'/3'-nucleotidase: YPD4_2943; 5'-nucleotidase / UDP-sugar diphosphatase: YPD4_2712.
4. Adenosine <=> Inosine. Adenosine + H2O <=> Inosine + Ammonia (R01560, EC 3.5.4.4). Catalysed by purine-nucleoside/S-methyl-5'-thioadenosine phosphorylase / adenosine deaminase: YPD4_2870.
5. Inosine <=> Hypoxanthine. Inosine + Orthophosphate <=> Hypoxanthine + alpha-D-Ribose 1-phosphate (R01863, EC 2.4.2.1). Catalysed by purine-nucleoside phosphorylase: xapA (YPD4_1020); purine-nucleoside phosphorylase: deoD (YPD4_0379); purine-nucleoside/S-methyl-5'-thioadenosine phosphorylase / adenosine deaminase: YPD4_2870.
